AGORA 1.03 Bifidobacterium longum DJO10A: Glycerophospholipid metabolism
Organism: Bifidobacterium longum DJO10A
111 reactions and 8 genes.

reaction | equation | compartment | EC | gene rule | PMID
anteisopentadecanoyl-1-acylglycerol-3-phosphate O-acyltransferase | 1-anteisopentadecanoyl-sn-glycerol 3-phosphate (12-methyl-tetradecanoyl, anteiso-C15) + fa4coa,Anteiso-C15:0 CoA Anteisopentadecanoyl-CoA => CoA + H+ + 1,2-dianteisopentadecanoyl-sn-glycerol 3-phosphate (12-methyl-tetradecanoyl, anteiso-C15) | cytosol | - | 6666666.58915.peg.1152 or 6666666.58915.peg.321 | -
anteisopentadecanoyl-phosphatidate cytidylyltransferase | CTP + H+ + 1,2-dianteisopentadecanoyl-sn-glycerol 3-phosphate (12-methyl-tetradecanoyl, anteiso-C15) => CDP-1,2-dianteisopentadecanoylglycerol (12-methyl-tetradecanoyl, anteiso-C15) + Diphosphate | cytosol | - | 6666666.58915.peg.435 | -
anteisopentadecanoyl-CDPdiacylglycerolsn-glycerol-3-phosphate 3-phosphatidyltransferase | CDP-1,2-dianteisopentadecanoylglycerol (12-methyl-tetradecanoyl, anteiso-C15) + Glycerol 3-phosphate => CMP + H+ + Phosphatidylglycerophosphate (12-methyl-tetradecanoyl, anteiso-C15) | cytosol | - | 6666666.58915.peg.502 or 6666666.58915.peg.308 | -
isotetradecanoyl-1-acylglycerol-3-phosphate O-acyltransferase | 1-isotetradecanoyl-sn-glycerol 3-phosphate (12-methyl-tridecanoyl, iso-C14) + fa1coa,Iso-C14:0 CoA Isotetradecanoyl-CoA => CoA + H+ + 1,2-diisotetradecanoyl-sn-glycerol 3-phosphate (12-methyl-tridecanoyl, iso-C14) | cytosol | - | 6666666.58915.peg.1152 or 6666666.58915.peg.321 | -
isotetradecanoyl-phosphatidate cytidylyltransferase | CTP + H+ + 1,2-diisotetradecanoyl-sn-glycerol 3-phosphate (12-methyl-tridecanoyl, iso-C14) => CDP-1,2-diisotetradecanoylglycerol (12-methyl-tridecanoyl, iso-C14) + Diphosphate | cytosol | - | 6666666.58915.peg.435 | -
isotetradecanoyl-CDPdiacylglycerolsn-glycerol-3-phosphate 3-phosphatidyltransferase | CDP-1,2-diisotetradecanoylglycerol (12-methyl-tridecanoyl, iso-C14) + Glycerol 3-phosphate => CMP + H+ + Phosphatidylglycerophosphate (12-methyltridecanoyl, iso-C14) | cytosol | - | 6666666.58915.peg.502 or 6666666.58915.peg.308 | -
isopentadecanoyl-1-acylglycerol-3-phosphate O-acyltransferase | 1-isopentadecanoyl-sn-glycerol 3-phosphate (13-methyl-tetradecanoyl, iso-C15) + fa3coa,Iso-C15:0 CoA Isopentadecanoyl-CoA => CoA + H+ + 1,2-diisopentadecanoyl-sn-glycerol 3-phosphate (13-methyl-tetradecanoyl, iso-C15) | cytosol | - | 6666666.58915.peg.1152 or 6666666.58915.peg.321 | -
isopentadecanoyl-phosphatidate cytidylyltransferase | CTP + H+ + 1,2-diisopentadecanoyl-sn-glycerol 3-phosphate (13-methyl-tetradecanoyl, iso-C15) => CDP-1,2-diisopentadecanoylglycerol (13-methyl-tetradecanoyl, iso-C15) + Diphosphate | cytosol | - | 6666666.58915.peg.435 | -
isopentadecanoyl-CDPdiacylglycerolsn-glycerol-3-phosphate 3-phosphatidyltransferase | CDP-1,2-diisopentadecanoylglycerol (13-methyl-tetradecanoyl, iso-C15) + Glycerol 3-phosphate => CMP + H+ + Phosphatidylglycerophosphate (13-methyltetradecanoyl, iso-C15) | cytosol | - | 6666666.58915.peg.502 or 6666666.58915.peg.308 | -
isohexadecanoyl-1-acylglycerol-3-phosphate O-acyltransferase | 1-isohexadecanoyl-sn-glycerol 3-phosphate (14-methyl-pentadecanoyl, iso-C16) + fa6coa,Iso-C16:0 CoA Isohexadecanoyl-CoA => CoA + H+ + 1,2-diisohexadecanoyl-sn-glycerol 3-phosphate (14-methyl-pentadecanoyl, iso-C16) | cytosol | - | 6666666.58915.peg.1152 or 6666666.58915.peg.321 | -
isohexadecanoyl-phosphatidate cytidylyltransferase | CTP + H+ + 1,2-diisohexadecanoyl-sn-glycerol 3-phosphate (14-methyl-pentadecanoyl, iso-C16) => CDP-1,2-diisohexadecanoylglycerol (14-methyl-pentadecanoyl, iso-C16) + Diphosphate | cytosol | - | 6666666.58915.peg.435 | -
isohexadecanoyl-CDPdiacylglycerolsn-glycerol-3-phosphate 3-phosphatidyltransferase | CDP-1,2-diisohexadecanoylglycerol (14-methyl-pentadecanoyl, iso-C16) + Glycerol 3-phosphate => CMP + H+ + Phosphatidylglycerophosphate (14-methylpentadecanoyl, iso-C16) | cytosol | - | 6666666.58915.peg.502 or 6666666.58915.peg.308 | -
1-tetradecanoyl-sn-glycerol 3-phosphate O-acyltransferase (n-C12:0) | 1-acyl-sn-glycerol 3-phosphate(2-) + Dodecanoyl-ACP (n-C12:0ACP) => acyl carrier protein + 1,2-didodecanoyl-sn-glycerol 3-phosphate | cytosol | 2.3.1.51 | 6666666.58915.peg.1152 or 6666666.58915.peg.321 | -
2-methylbutanoyl-CoA[acyl-carrier-protein] transferase | 2-methylbutanoyl-CoA(4-) + acyl carrier protein <=> 2-methylbutanoyl-ACP,2-methylbutyryl-ACP + CoA | cytosol | - | - | -
14-methyl-hexa-decanoyl-ACP[acyl-carrier-protein] transferase | 14-methyl-hexa-decanoyl-ACP + CoA <=> acyl carrier protein + fa12coa,Anteiso-C17:0 CoA Anteisoheptadecanoyl-CoA | cytosol | - | - | -
15-methyl-hexa-decanoyl-ACP[acyl-carrier-protein] transferase | 15-methyl-hexa-decanoyl-ACP + CoA <=> acyl carrier protein + fa11coa, Iso-C17:0 CoA Isoheptadecanoyl-CoA | cytosol | - | - | -
3-methylbutanoyl-CoA[acyl-carrier-protein] transferase | acyl carrier protein + Isovaleryl-CoA <=> 3-methylbutanoyl-ACP,isovaleryl-ACP + CoA | cytosol | - | - | -
hexadecanoyl-ACP[acyl-carrier-protein] transferase | CoA + Palmitoyl-ACP (n-C16:0ACP) <=> acyl carrier protein + Palmitoyl-CoA (n-C16:0CoA) | cytosol | - | - | -
stearyl-ACP[acyl-carrier-protein] transferase | CoA + Octadecanoyl-ACP (n-C18:0ACP) <=> acyl carrier protein + Stearoyl-CoA (n-C18:0CoA) | cytosol | - | - | -
tetradecanoyl-ACP[acyl-carrier-protein] transferase | CoA + Myristoyl-ACP (n-C14:0ACP) <=> acyl carrier protein + Tetradecanoyl-CoA (n-C14:0CoA) | cytosol | - | - | -
myristoyl-1-acylglycerol-3-phosphate O-acyltransferase | 1-tetradecanoyl-sn-glycerol 3-phosphate + Tetradecanoyl-CoA (n-C14:0CoA) => CoA + 1,2-ditetradecanoyl-sn-glycerol 3-phosphate | cytosol | - | 6666666.58915.peg.1152 or 6666666.58915.peg.321 | -
CDP-diacylglycerol synthetase (n-C14:0) | CTP + H+ + 1,2-ditetradecanoyl-sn-glycerol 3-phosphate => CDP-1,2-ditetradecanoylglycerol + Diphosphate | cytosol | 2.7.7.41 | 6666666.58915.peg.435 | -
Phosphatidylglycerol synthase (n-C14:0) | CDP-1,2-ditetradecanoylglycerol + Glycerol 3-phosphate => CMP + H+ + Phosphatidylglycerophosphate (ditetradecanoyl, n-C14:0) | cytosol | - | 6666666.58915.peg.502 or 6666666.58915.peg.308 | -
stearoyl-1-acylglycerol-3-phosphate O-acyltransferase | 1-octadecanoyl-sn-glycerol 3-phosphate + Stearoyl-CoA (n-C18:0CoA) => CoA + 1,2-dioctadecanoyl-sn-glycerol 3-phosphate | cytosol | - | 6666666.58915.peg.1152 or 6666666.58915.peg.321 | -
CDP-diacylglycerol synthetase (n-C18:0) | CTP + H+ + 1,2-dioctadecanoyl-sn-glycerol 3-phosphate => CDP-1,2-dioctadecanoylglycerol + Diphosphate | cytosol | 2.7.7.41 | 6666666.58915.peg.435 | -
Phosphatidylglycerol synthase (n-C18:0) | CDP-1,2-dioctadecanoylglycerol + Glycerol 3-phosphate => CMP + H+ + Phosphatidylglycerophosphate (dioctadecanoyl, n-C18:0) | cytosol | 2.7.8.5 | 6666666.58915.peg.502 or 6666666.58915.peg.308 | -
phosphatidylglycerol phosphate phosphatase (n-C18:0) | H2O + Phosphatidylglycerophosphate (dioctadecanoyl, n-C18:0) => Phosphatidylglycerol (dioctadecanoyl, n-C18:0) + phosphate | cytosol | 3.1.3.27 | - | -
stearoyl-cardiolipin synthase | 2 Phosphatidylglycerol (dioctadecanoyl, n-C18:0) <=> cardiolipin (tetraoctadecanoyl, n-C18:0) + Glycerol | cytosol | - | - | -
anteisoheptadecanoyl-cardiolipin synthase | 2 Phosphatidylglycerol (14-methyl-hexadecanoyl, anteiso-C17) <=> cardiolipin (14-methyl-hexadecanoyl, anteiso-C17) + Glycerol | cytosol | - | - | -
isoheptadecanoyl-cardiolipin synthase | 2 Phosphatidylglycerol (15-methyl-hexadecanoyl, iso-C17) <=> cardiolipin (15-methyl-hexadecanoyl, iso-C17) + Glycerol | cytosol | - | - | -
Phosphatidylserine syntase (n-C18:0) | CDP-1,2-dioctadecanoylglycerol + L-serine => CMP + H+ + phosphatidylserine (dioctadecanoyl, n-C18:0) | cytosol | 2.7.8.8 | - | -
Phosphatidylserine decarboxylase (n-C18:0) | H+ + phosphatidylserine (dioctadecanoyl, n-C18:0) => CO2 + phosphatidylethanolamine (dioctadecanoyl, n-C18:0) | cytosol | 4.1.1.65 | - | -
palmitoyl-1-acylglycerol-3-phosphate O-acyltransferase | 1-hexadecanoyl-sn-glycerol 3-phosphate + Palmitoyl-CoA (n-C16:0CoA) => CoA + 1,2-dihexadecanoyl-sn-glycerol 3-phosphate | cytosol | - | 6666666.58915.peg.1152 or 6666666.58915.peg.321 | -
CDP-diacylglycerol synthetase (n-C16:0) | CTP + H+ + 1,2-dihexadecanoyl-sn-glycerol 3-phosphate => CDP-1,2-dihexadecanoylglycerol + Diphosphate | cytosol | 2.7.7.41 | 6666666.58915.peg.435 | -
Phosphatidylglycerol synthase (n-C16:0) | CDP-1,2-dihexadecanoylglycerol + Glycerol 3-phosphate => CMP + H+ + Phosphatidylglycerophosphate (dihexadecanoyl, n-C16:0) | cytosol | 2.7.8.5 | 6666666.58915.peg.502 or 6666666.58915.peg.308 | -
isoheptadecanoyl-1-acylglycerol-3-phosphate O-acyltransferase | 1-isoheptadecanoyl-sn-glycerol 3-phosphate (15-methyl-hexadecanoyl, iso-C17) + fa11coa, Iso-C17:0 CoA Isoheptadecanoyl-CoA => CoA + 1,2-diisoheptadecanoyl-sn-glycerol 3-phosphate (15-methyl-hexadecanoyl, iso-C17) | cytosol | - | 6666666.58915.peg.1152 or 6666666.58915.peg.321 | -
isoheptadecanoyl-phosphatidate cytidylyltransferase | CTP + H+ + 1,2-diisoheptadecanoyl-sn-glycerol 3-phosphate (15-methyl-hexadecanoyl, iso-C17) => CDP-1,2-diisoheptadecanoylglycerol (15-methyl-hexadecanoyl, iso-C17) + Diphosphate | cytosol | - | 6666666.58915.peg.435 | -
isoheptadecanoyl-CDPdiacylglycerolsn-glycerol-3-phosphate 3-phosphatidyltransferase | CDP-1,2-diisoheptadecanoylglycerol (15-methyl-hexadecanoyl, iso-C17) + Glycerol 3-phosphate => CMP + H+ + Phosphatidylglycerophosphate (15-methyl-hexadecanoyl, iso-C17) | cytosol | - | 6666666.58915.peg.502 or 6666666.58915.peg.308 | -
isoheptadecanoyl-Phosphatidylglycerophosphate phosphohydrolase | H2O + Phosphatidylglycerophosphate (15-methyl-hexadecanoyl, iso-C17) => Phosphatidylglycerol (15-methyl-hexadecanoyl, iso-C17) + phosphate | cytosol | - | - | -
isoheptadecanoyl-CDPdiacylglycerol-serine O-phosphatidyltransferase | CDP-1,2-diisoheptadecanoylglycerol (15-methyl-hexadecanoyl, iso-C17) + L-serine => CMP + H+ + Phosphatidylserine (15-methyl-hexadecanoyl, iso-C17) | cytosol | - | - | -
isoheptadecanoyl-phosphatidylserine decarboxylase | H+ + Phosphatidylserine (15-methyl-hexadecanoyl, iso-C17) => CO2 + Phosphatidylethanolamine (15-methyl-hexadecanoyl, iso-C17) | cytosol | - | - | -
isoheptadecanoyl-glycerol-3-phosphate O-acyltransferase | Glycerol 3-phosphate + fa11coa, Iso-C17:0 CoA Isoheptadecanoyl-CoA => 1-isoheptadecanoyl-sn-glycerol 3-phosphate (15-methyl-hexadecanoyl, iso-C17) + CoA | cytosol | - | - | -
anteisoheptadecanoyl-1-acylglycerol-3-phosphate O-acyltransferase | 1-anteisoheptadecanoyl-sn-glycerol 3-phosphate (14-methyl-hexadecanoyl, anteiso-C17) + fa12coa,Anteiso-C17:0 CoA Anteisoheptadecanoyl-CoA => CoA + 1,2-dianteisoheptadecanoyl-sn-glycerol 3-phosphate (14-methyl-hexadecanoyl, anteiso-C17) | cytosol | - | 6666666.58915.peg.1152 or 6666666.58915.peg.321 | -
anteisoheptadecanoyl-phosphatidate cytidylyltransferase | CTP + H+ + 1,2-dianteisoheptadecanoyl-sn-glycerol 3-phosphate (14-methyl-hexadecanoyl, anteiso-C17) => CDP-1,2-dianteisoheptadecanoylglycerol (14-methyl-hexadecanoyl, anteiso-C17) + Diphosphate | cytosol | - | 6666666.58915.peg.435 | -
anteisoheptadecanoyl-CDPdiacylglycerolsn-glycerol-3-phosphate 3-phosphatidyltransferase | CDP-1,2-dianteisoheptadecanoylglycerol (14-methyl-hexadecanoyl, anteiso-C17) + Glycerol 3-phosphate => CMP + H+ + Phosphatidylglycerophosphate (14-methyl-hexadecanoyl, anteiso-C17) | cytosol | - | 6666666.58915.peg.502 or 6666666.58915.peg.308 | -
anteisoheptadecanoyl-Phosphatidylglycerophosphate phosphohydrolase | H2O + Phosphatidylglycerophosphate (14-methyl-hexadecanoyl, anteiso-C17) => Phosphatidylglycerol (14-methyl-hexadecanoyl, anteiso-C17) + phosphate | cytosol | - | - | -
anteisoheptadecanoyl-CDPdiacylglycerol-serine O-phosphatidyltransferase | CDP-1,2-dianteisoheptadecanoylglycerol (14-methyl-hexadecanoyl, anteiso-C17) + L-serine => CMP + H+ + Phosphatidylserine (14-methyl-hexadecanoyl, anteiso-C17) | cytosol | - | - | -
anteisoheptadecanoyl-phosphatidylserine decarboxylase | H+ + Phosphatidylserine (14-methyl-hexadecanoyl, anteiso-C17) => CO2 + Phosphatidylethanolamine (14-methyl-hexadecanoyl, anteiso-C17) | cytosol | - | - | -
anteisoheptadecanoyl-glycerol-3-phosphate O-acyltransferase | fa12coa,Anteiso-C17:0 CoA Anteisoheptadecanoyl-CoA + Glycerol 3-phosphate => 1-anteisoheptadecanoyl-sn-glycerol 3-phosphate (14-methyl-hexadecanoyl, anteiso-C17) + CoA | cytosol | - | - | -
CDP-diacylglycerol synthetase (n-C12:0) | CTP + H+ + 1,2-didodecanoyl-sn-glycerol 3-phosphate => CDP-1,2-didodecanoylglycerol + Diphosphate | cytosol | 2.7.7.41 | 6666666.58915.peg.435 | -
Phosphatidylglycerol synthase (n-C12:0) | CDP-1,2-didodecanoylglycerol + Glycerol 3-phosphate => CMP + H+ + Phosphatidylglycerophosphate (didodecanoyl, n-C12:0) | cytosol | 2.7.8.5 | 6666666.58915.peg.502 or 6666666.58915.peg.308 | -
1-tetradecanoyl-sn-glycerol 3-phosphate O-acyltransferase (n-C14:0) | 1-tetradecanoyl-sn-glycerol 3-phosphate + Myristoyl-ACP (n-C14:0ACP) => acyl carrier protein + 1,2-ditetradecanoyl-sn-glycerol 3-phosphate | cytosol | 2.3.1.51 | 6666666.58915.peg.1152 or 6666666.58915.peg.321 | -
1-tetradec-7-enoyl-sn-glycerol 3-phosphate O-acyltransferase (n-C14:1) | 1-tetradec-7-enoyl-sn-glycerol 3-phosphate + cis-tetradec-7-enoyl-[acyl-carrier protein] (n-C14:1) => acyl carrier protein + 1,2-ditetradec-7-enoyl-sn-glycerol 3-phosphate | cytosol | 2.3.1.51 | 6666666.58915.peg.1152 or 6666666.58915.peg.321 | -
CDP-diacylglycerol synthetase (n-C14:1) | CTP + H+ + 1,2-ditetradec-7-enoyl-sn-glycerol 3-phosphate => CDP-1,2-ditetradec-7-enoylglycerol + Diphosphate | cytosol | 2.7.7.41 | 6666666.58915.peg.435 | -
Phosphatidylglycerol synthase (n-C14:1) | CDP-1,2-ditetradec-7-enoylglycerol + Glycerol 3-phosphate => CMP + H+ + Phosphatidylglycerophosphate (ditetradec-7-enoyl, n-C14:1) | cytosol | - | 6666666.58915.peg.502 or 6666666.58915.peg.308 | -
1-hexadecanoyl-sn-glycerol 3-phosphate O-acyltransferase (n-C16:0) | 1-hexadecanoyl-sn-glycerol 3-phosphate + Palmitoyl-ACP (n-C16:0ACP) => acyl carrier protein + 1,2-dihexadecanoyl-sn-glycerol 3-phosphate | cytosol | 2.3.1.51 | 6666666.58915.peg.1152 or 6666666.58915.peg.321 | -
1-hexadec-7-enoyl-sn-glycerol 3-phosphate O-acyltransferase (n-C16:1) | 1-hexadec-9-enoyl-sn-glycerol 3-phosphate + cis-hexadec-9-enoyl-[acyl-carrier protein] (n-C16:1) => acyl carrier protein + 1,2-dihexadec-9-enoyl-sn-glycerol 3-phosphate | cytosol | 2.3.1.51 | 6666666.58915.peg.1152 or 6666666.58915.peg.321 | -
CDP-diacylglycerol synthetase (n-C16:1) | CTP + H+ + 1,2-dihexadec-9-enoyl-sn-glycerol 3-phosphate => CDP-1,2-dihexadec-9-enoylglycerol + Diphosphate | cytosol | 2.7.7.41 | 6666666.58915.peg.435 | -
Phosphatidylglycerol synthase (n-C16:1) | CDP-1,2-dihexadec-9-enoylglycerol + Glycerol 3-phosphate => CMP + H+ + Phosphatidylglycerophosphate (dihexadec-9-enoyl, n-C16:1) | cytosol | 2.7.8.5 | 6666666.58915.peg.502 or 6666666.58915.peg.308 | -
1-octadec-7-enoyl-sn-glycerol 3-phosphate O-acyltransferase (n-C18:1) | 1-octadec-11-enoyl-sn-glycerol 3-phosphate + cis-octadec-11-enoyl-[acyl-carrier protein] (n-C18:1) => acyl carrier protein + 1,2-dioctadec-11-enoyl-sn-glycerol 3-phosphate | cytosol | 2.3.1.51 | 6666666.58915.peg.1152 or 6666666.58915.peg.321 | -
CDP-diacylglycerol synthetase (n-C18:1) | CTP + H+ + 1,2-dioctadec-11-enoyl-sn-glycerol 3-phosphate => CDP-1,2-dioctadec-11-enoylglycerol + Diphosphate | cytosol | 2.7.7.41 | 6666666.58915.peg.435 | -
Phosphatidylglycerol synthase (n-C18:1) | CDP-1,2-dioctadec-11-enoylglycerol + Glycerol 3-phosphate => CMP + H+ + Phosphatidylglycerophosphate (dioctadec-11-enoyl, n-C18:1) | cytosol | 2.7.8.5 | 6666666.58915.peg.502 or 6666666.58915.peg.308 | -
Glycerophosphodiester Phosphodiesterase (Glycerophosphocholine) | sn-Glycero-3-phosphocholine + H2O => Choline + Glycerol 3-phosphate + H+ | cytosol | 3.1.4.2, 3.1.4.46 | 6666666.58915.peg.1640 | -
glycerol-3-phosphate acyltransferase (C18:0) | Glycerol 3-phosphate + Octadecanoyl-ACP (n-C18:0ACP) => 1-octadecanoyl-sn-glycerol 3-phosphate + acyl carrier protein | cytosol | 2.3.1.15 | - | -
1-octadecanoyl-sn-glycerol 3-phosphate O-acyltransferase (n-C18:0) | 1-octadecanoyl-sn-glycerol 3-phosphate + Octadecanoyl-ACP (n-C18:0ACP) => acyl carrier protein + 1,2-dioctadecanoyl-sn-glycerol 3-phosphate | cytosol | 2.3.1.51 | 6666666.58915.peg.1152 or 6666666.58915.peg.321 | -
Lysophospholipase L1 (2-acylglycerophosphotidate, n-C18:0) | 1-octadecanoyl-sn-glycerol 3-phosphate + H2O => Glycerol 3-phosphate + H+ + octadecanoate (n-C18:0) | cytosol | - | 6666666.58915.peg.1422 | -
Glycerol-3-Phosphate Dehydrogenase (NAD) | Glycerol 3-phosphate + NAD+ <=> Dihydroxyacetone phosphate + H+ + NADH | cytosol | 1.1.1.8, 1.1.1.94 | 6666666.58915.peg.1151 | -
glycerol-3-phosphate dehydrogenase (NADP) | Glycerol 3-phosphate + NADP+ <=> Dihydroxyacetone phosphate + H+ + NADPH | cytosol | 1.1.1.94 | 6666666.58915.peg.1151 | -
Lysophospholipase L1 (2-acylglycerophosphotidate, n-C12:0) | 1-acyl-sn-glycerol 3-phosphate(2-) + H2O => laurate + Glycerol 3-phosphate + H+ | cytosol | - | 6666666.58915.peg.1422 | -
Lysophospholipase L1 (2-acylglycerophosphotidate, n-C14:0) | 1-tetradecanoyl-sn-glycerol 3-phosphate + H2O => Glycerol 3-phosphate + H+ + tetradecanoate (n-C14:0) | cytosol | - | 6666666.58915.peg.1422 | -
Lysophospholipase L1 (2-acylglycerophosphotidate, n-C14:1) | 1-tetradec-7-enoyl-sn-glycerol 3-phosphate + H2O => Glycerol 3-phosphate + H+ + tetradecenoate (n-C14:1) | cytosol | - | 6666666.58915.peg.1422 | -
Lysophospholipase L1 (2-acylglycerophosphotidate, n-C16:0) | 1-hexadecanoyl-sn-glycerol 3-phosphate + H2O => Glycerol 3-phosphate + H+ + Hexadecanoate (n-C16:0) | cytosol | - | 6666666.58915.peg.1422 | -
Lysophospholipase L1 (2-acylglycerophosphotidate, n-C16:1) | 1-hexadec-9-enoyl-sn-glycerol 3-phosphate + H2O => Glycerol 3-phosphate + H+ + Hexadecenoate (n-C16:1) | cytosol | - | 6666666.58915.peg.1422 | -
Lysophospholipase L1 (2-acylglycerophosphotidate, n-C18:1) | 1-octadec-11-enoyl-sn-glycerol 3-phosphate + H2O => Glycerol 3-phosphate + H+ + octadecenoate (n-C18:1) | cytosol | - | 6666666.58915.peg.1422 | -
Lysophospholipase L1 (2-acylglycerophosphoethanolamine, n-C12:0) | 1-Acyl-sn-glycero-3-phosphoethanolamine (n-C12:0) + H2O => laurate + sn-Glycero-3-phosphoethanolamine + H+ | cytosol | - | 6666666.58915.peg.1422 | -
Glycerophosphodiester phosphodiesterase (Glycerophosphoethanolamine) | sn-Glycero-3-phosphoethanolamine + H2O => Ethanolamine + Glycerol 3-phosphate + H+ | cytosol | 3.1.4.2, 3.1.4.46 | 6666666.58915.peg.1640 | -
Lysophospholipase L1 (2-acylglycerophosphoethanolamine, n-C14:0) | 1-Acyl-sn-glycero-3-phosphoethanolamine (n-C14:0) + H2O => sn-Glycero-3-phosphoethanolamine + H+ + tetradecanoate (n-C14:0) | cytosol | - | 6666666.58915.peg.1422 | -
Lysophospholipase L1 (2-acylglycerophosphoethanolamine, n-C14:1) | 1-Acyl-sn-glycero-3-phosphoethanolamine (n-C14:1) + H2O => sn-Glycero-3-phosphoethanolamine + H+ + tetradecenoate (n-C14:1) | cytosol | - | 6666666.58915.peg.1422 | -
Lysophospholipase L1 (2-acylglycerophosphoethanolamine, n-C16:0) | 1-Acyl-sn-glycero-3-phosphoethanolamine (n-C16:0) + H2O => sn-Glycero-3-phosphoethanolamine + H+ + Hexadecanoate (n-C16:0) | cytosol | - | 6666666.58915.peg.1422 | -
Lysophospholipase L1 (2-acylglycerophosphoethanolamine, n-C16:1) | 1-Acyl-sn-glycero-3-phosphoethanolamine (n-C16:1) + H2O => sn-Glycero-3-phosphoethanolamine + H+ + Hexadecenoate (n-C16:1) | cytosol | - | 6666666.58915.peg.1422 | -
Lysophospholipase L1 (2-acylglycerophosphoethanolamine, n-C18:0) | 1-Acyl-sn-glycero-3-phosphoethanolamine (n-C18:0) + H2O => sn-Glycero-3-phosphoethanolamine + H+ + octadecanoate (n-C18:0) | cytosol | - | 6666666.58915.peg.1422 | -
Lysophospholipase L1 (2-acylglycerophosphoethanolamine, n-C18:1) | 1-Acyl-sn-glycero-3-phosphoethanolamine (n-C18:1) + H2O => sn-Glycero-3-phosphoethanolamine + H+ + octadecenoate (n-C18:1) | cytosol | - | 6666666.58915.peg.1422 | -
Lysophospholipase L1 (2-acylglycerophosphoglycerol, n-C12:0) | 1-Acyl-sn-glycero-3-phosphoglycerol (n-C12:0) + H2O => laurate + Glycerophosphoglycerol + H+ | cytosol | - | 6666666.58915.peg.1422 | -
Glycerophosphodiester phosphodiesterase (Glycerophosphoglycerol) | Glycerophosphoglycerol + H2O => Glycerol 3-phosphate + Glycerol + H+ | cytosol | 3.1.4.46 | 6666666.58915.peg.1640 | -
Lysophospholipase L1 (2-acylglycerophosphoglycerol, n-C14:0) | 1-Acyl-sn-glycero-3-phosphoglycerol (n-C14:0) + H2O => Glycerophosphoglycerol + H+ + tetradecanoate (n-C14:0) | cytosol | - | 6666666.58915.peg.1422 | -
Lysophospholipase L1 (2-acylglycerophosphoglycerol, n-C14:1) | 1-Acyl-sn-glycero-3-phosphoglycerol (n-C14:1) + H2O => Glycerophosphoglycerol + H+ + tetradecenoate (n-C14:1) | cytosol | - | 6666666.58915.peg.1422 | -
Lysophospholipase L1 (2-acylglycerophosphoglycerol, n-C16:0) | 1-Acyl-sn-glycero-3-phosphoglycerol (n-C16:0) + H2O => Glycerophosphoglycerol + H+ + Hexadecanoate (n-C16:0) | cytosol | - | 6666666.58915.peg.1422 | -
Lysophospholipase L1 (2-acylglycerophosphoglycerol, n-C16:1) | 1-Acyl-sn-glycero-3-phosphoglycerol (n-C16:1) + H2O => Glycerophosphoglycerol + H+ + Hexadecenoate (n-C16:1) | cytosol | - | 6666666.58915.peg.1422 | -
Lysophospholipase L1 (2-acylglycerophosphoglycerol, n-C18:0) | 1-Acyl-sn-glycero-3-phosphoglycerol (n-C18:0) + H2O => Glycerophosphoglycerol + H+ + octadecanoate (n-C18:0) | cytosol | - | 6666666.58915.peg.1422 | -
Lysophospholipase L1 (2-acylglycerophosphoglycerol, n-C18:1) | 1-Acyl-sn-glycero-3-phosphoglycerol (n-C18:1) + H2O => Glycerophosphoglycerol + H+ + octadecenoate (n-C18:1) | cytosol | - | 6666666.58915.peg.1422 | -
Lysophospholipase L2 (2-acylglycerophosphotidate, n-C12:0) | 2-dodecanoyl-sn-glycerol 3-phosphate + H2O => laurate + Glycerol 3-phosphate + 2 H+ | cytosol | 3.1.1.5 | 6666666.58915.peg.1422 | -
Lysophospholipase L2 (2-acylglycerophosphotidate, n-C14:0) | 2-tetradecanoyl-sn-glycerol 3-phosphate + H2O => Glycerol 3-phosphate + 2 H+ + tetradecanoate (n-C14:0) | cytosol | 3.1.1.5 | 6666666.58915.peg.1422 | -
Lysophospholipase L2 (2-acylglycerophosphotidate, n-C14:1) | 2-tetradec-7-enoyl-sn-glycerol 3-phosphate + H2O => Glycerol 3-phosphate + 2 H+ + tetradecenoate (n-C14:1) | cytosol | 3.1.1.5 | 6666666.58915.peg.1422 | -
Lysophospholipase L2 (2-acylglycerophosphotidate, n-C16:0) | 2-hexadecanoyl-sn-glycerol 3-phosphate + H2O => Glycerol 3-phosphate + 2 H+ + Hexadecanoate (n-C16:0) | cytosol | 3.1.1.5 | 6666666.58915.peg.1422 | -
Lysophospholipase L2 (2-acylglycerophosphotidate, n-C16:1) | 2-hexadec-9-enoyl-sn-glycerol 3-phosphate + H2O => Glycerol 3-phosphate + 2 H+ + Hexadecenoate (n-C16:1) | cytosol | - | 6666666.58915.peg.1422 | -
Lysophospholipase L2 (2-acylglycerophosphotidate, n-C18:0) | 2-octadecanoyl-sn-glycerol 3-phosphate + H2O => Glycerol 3-phosphate + 2 H+ + octadecanoate (n-C18:0) | cytosol | 3.1.1.5 | 6666666.58915.peg.1422 | -
Lysophospholipase L2 (2-acylglycerophosphotidate, n-C18:1) | 2-octadec-11-enoyl-sn-glycerol 3-phosphate + H2O => Glycerol 3-phosphate + 2 H+ + octadecenoate (n-C18:1) | cytosol | - | 6666666.58915.peg.1422 | -
Lysophospholipase L2 (2-acylglycerophosphoethanolamine, n-C12:0) | 2-Acyl-sn-glycero-3-phosphoethanolamine (n-C12:0) + H2O => laurate + sn-Glycero-3-phosphoethanolamine + H+ | cytosol | - | 6666666.58915.peg.1422 | -
Lysophospholipase L2 (2-acylglycerophosphoethanolamine, n-C14:0) | 2-Acyl-sn-glycero-3-phosphoethanolamine (n-C14:0) + H2O => sn-Glycero-3-phosphoethanolamine + H+ + tetradecanoate (n-C14:0) | cytosol | - | 6666666.58915.peg.1422 | -
Lysophospholipase L2 (2-acylglycerophosphoethanolamine, n-C14:1) | 2-Acyl-sn-glycero-3-phosphoethanolamine (n-C14:1) + H2O => sn-Glycero-3-phosphoethanolamine + H+ + tetradecenoate (n-C14:1) | cytosol | - | 6666666.58915.peg.1422 | -
Lysophospholipase L2 (2-acylglycerophosphoethanolamine, n-C16:0) | 2-Acyl-sn-glycero-3-phosphoethanolamine (n-C16:0) + H2O => sn-Glycero-3-phosphoethanolamine + H+ + Hexadecanoate (n-C16:0) | cytosol | 3.1.1.5 | 6666666.58915.peg.1422 | -
Lysophospholipase L2 (2-acylglycerophosphoethanolamine, n-C16:1) | 2-Acyl-sn-glycero-3-phosphoethanolamine (n-C16:1) + H2O => sn-Glycero-3-phosphoethanolamine + H+ + Hexadecenoate (n-C16:1) | cytosol | - | 6666666.58915.peg.1422 | -
Lysophospholipase L2 (2-acylglycerophosphoethanolamine, n-C18:0) | 2-Acyl-sn-glycero-3-phosphoethanolamine (n-C18:0) + H2O => sn-Glycero-3-phosphoethanolamine + H+ + octadecanoate (n-C18:0) | cytosol | 3.1.1.5 | 6666666.58915.peg.1422 | -
Lysophospholipase L2 (2-acylglycerophosphoethanolamine, n-C18:1) | 2-Acyl-sn-glycero-3-phosphoethanolamine (n-C18:1) + H2O => sn-Glycero-3-phosphoethanolamine + H+ + octadecenoate (n-C18:1) | cytosol | - | 6666666.58915.peg.1422 | -
Lysophospholipase L2 (2-acylglycerophosphoglycerol, n-C12:0) | 2-Acyl-sn-glycero-3-phosphoglycerol (n-C12:0) + H2O => laurate + Glycerophosphoglycerol + H+ | cytosol | - | 6666666.58915.peg.1422 | -
Lysophospholipase L2 (2-acylglycerophosphoglycerol, n-C14:0) | 2-Acyl-sn-glycero-3-phosphoglycerol (n-C14:0) + H2O => Glycerophosphoglycerol + H+ + tetradecanoate (n-C14:0) | cytosol | - | 6666666.58915.peg.1422 | -
Lysophospholipase L2 (2-acylglycerophosphoglycerol, n-C14:1) | 2-Acyl-sn-glycero-3-phosphoglycerol (n-C14:1) + H2O => Glycerophosphoglycerol + H+ + tetradecenoate (n-C14:1) | cytosol | - | 6666666.58915.peg.1422 | -
Lysophospholipase L2 (2-acylglycerophosphoglycerol, n-C16:0) | 2-Acyl-sn-glycero-3-phosphoglycerol (n-C16:0) + H2O => Glycerophosphoglycerol + H+ + Hexadecanoate (n-C16:0) | cytosol | - | 6666666.58915.peg.1422 | -
Lysophospholipase L2 (2-acylglycerophosphoglycerol, n-C16:1) | 2-Acyl-sn-glycero-3-phosphoglycerol (n-C16:1) + H2O => Glycerophosphoglycerol + H+ + Hexadecenoate (n-C16:1) | cytosol | - | 6666666.58915.peg.1422 | -
Lysophospholipase L2 (2-acylglycerophosphoglycerol, n-C18:0) | 2-Acyl-sn-glycero-3-phosphoglycerol (n-C18:0) + H2O => Glycerophosphoglycerol + H+ + octadecanoate (n-C18:0) | cytosol | - | 6666666.58915.peg.1422 | -
Lysophospholipase L2 (2-acylglycerophosphoglycerol, n-C18:1) | 2-Acyl-sn-glycero-3-phosphoglycerol (n-C18:1) + H2O => Glycerophosphoglycerol + H+ + octadecenoate (n-C18:1) | cytosol | - | 6666666.58915.peg.1422 | -